# Metabolic pathways - Pseudoalteromonas phenolica (part 4 of 8)
KEGG pathway pphe01100
Organism: Pseudoalteromonas phenolica (Prokaryotes > Bacteria > other Gammaproteobacteria > Pseudoalteromonas)
Projected from a reference pathway through KEGG orthologs, so not all of it need apply to this organism.

[Glycogen biosynthesis, glucose-1P => glycogen/starch (module M00854, complete in this genome)]
(2) UDP-glucose <=> Amylose. Reaction R00292. No gene is listed for this step.
(3) From the substrate of step 1: D-Glucose 1-phosphate <=> ADP-glucose. ATP + D-Glucose 1-phosphate <=> Diphosphate + ADP-glucose (R00948, EC 2.7.7.27). Catalysed by glucose-1-phosphate adenylyltransferase: PP2015_4167.
(4) ADP-glucose <=> Amylose. ADP-glucose + Amylose <=> ADP + Amylose (R02421, EC 2.4.1.21). Catalysed by starch synthase: PP2015_4168.
(5) Amylose <=> Starch (R02110, EC 2.4.1.18). Catalysed by 1,4-alpha-glucan branching enzyme: PP2015_4164.

[Lipoic acid biosynthesis, plants and bacteria, octanoyl-ACP => dihydrolipoyl-E2/H (module M00881, complete in this genome)]
(1) Octanoyl-[acp] <=> [Lipoyl-carrier protein E2]-N6-octanoyl-L-lysine. Octanoyl-[acp] + Lipoyl-carrier protein E2 <=> [Lipoyl-carrier protein E2]-N6-octanoyl-L-lysine + Acyl-carrier protein (R12427, EC 2.3.1.181). Catalysed by lipoyl(octanoyl) transferase: PP2015_2667.
(2) [Lipoyl-carrier protein E2]-N6-octanoyl-L-lysine <=> Enzyme N6-(dihydrolipoyl)lysine. [Lipoyl-carrier protein E2]-N6-octanoyl-L-lysine + [Fe-S] cluster scaffold protein carrying a [4Fe-4S]2+ cluster + 2 S-Adenosyl-L-methionine + 2 Reduced [2Fe-2S] ferredoxin + 8 H+ <=> Enzyme N6-(dihydrolipoyl)lysine + [Fe-S] cluster scaffold protein + 2 Hydrogen sulfide + 4 Fe2+ + 2 L-Methionine + 2 5'-Deoxyadenosine + 2 Oxidized [2Fe-2S] ferredoxin (R12423, EC 2.8.1.8). Catalysed by lipoyl synthase: PP2015_2668.
(3) From the substrate of step 1: Octanoyl-[acp] <=> [Glycine cleavage system H]-N6-octanoyl-L-lysine. Octanoyl-[acp] + Glycine cleavage system H <=> [Glycine cleavage system H]-N6-octanoyl-L-lysine + Acyl-carrier protein (R12428, EC 2.3.1.181). Catalysed by lipoyl(octanoyl) transferase: PP2015_2667.
(4) [Glycine cleavage system H]-N6-octanoyl-L-lysine <=> Dihydrolipoylprotein. [Glycine cleavage system H]-N6-octanoyl-L-lysine + [Fe-S] cluster scaffold protein carrying a [4Fe-4S]2+ cluster + 2 S-Adenosyl-L-methionine + 2 Reduced [2Fe-2S] ferredoxin + 8 H+ <=> Dihydrolipoylprotein + [Fe-S] cluster scaffold protein + 2 Hydrogen sulfide + 4 Fe2+ + 2 L-Methionine + 2 5'-Deoxyadenosine + 2 Oxidized [2Fe-2S] ferredoxin (R12424, EC 2.8.1.8). Catalysed by lipoyl synthase: PP2015_2668.

[Hydroxyproline degradation, trans-4-hydroxy-L-proline => 2-oxoglutarate (module M00948, complete in this genome)]
(1) Hydroxyproline <=> cis-4-Hydroxy-D-proline (R03296, EC 5.1.1.8). Catalysed by 4-hydroxyproline epimerase: PP2015_1749.
(2) cis-4-Hydroxy-D-proline <=> 1-Pyrroline-4-hydroxy-2-carboxylate. cis-4-Hydroxy-D-proline + Acceptor <=> 1-Pyrroline-4-hydroxy-2-carboxylate + Reduced acceptor (R11428, EC 1.5.99.-). Catalysed by D-hydroxyproline dehydrogenase: PP2015_1751.
(3) 1-Pyrroline-4-hydroxy-2-carboxylate <=> 2,5-Dioxopentanoate. 1-Pyrroline-4-hydroxy-2-carboxylate + H2O <=> 2,5-Dioxopentanoate + Ammonia (R02280, EC 3.5.4.22). Catalysed by 1-pyrroline-4-hydroxy-2-carboxylate deaminase: PP2015_1583.
(4) 2,5-Dioxopentanoate <=> 2-Oxoglutarate. 2,5-Dioxopentanoate + NADP+ + H2O <=> 2-Oxoglutarate + NADPH + H+ (R00264, EC 1.2.1.26). Catalysed by 2,5-dioxopentanoate dehydrogenase: PP2015_1748.

[UDP-MurNAc biosynthesis, anhMurNAc => UDP-MurNAc (module M00996, complete in this genome)]
(1) 1,6-Anhydro-N-acetyl-beta-muramate <=> N-Acetylmuramic acid 6-phosphate. ATP + 1,6-Anhydro-N-acetyl-beta-muramate + H2O <=> ADP + N-Acetylmuramic acid 6-phosphate (R12755, EC 2.7.1.170). Catalysed by anhydro-N-acetylmuramic acid kinase: PP2015_4047.
(2) N-Acetylmuramic acid 6-phosphate <=> N-Acetylmuramate. N-Acetylmuramic acid 6-phosphate + H2O <=> N-Acetylmuramate + Orthophosphate (R11785, EC 3.1.3.105). Catalysed by N-acetyl-D-muramate 6-phosphate phosphatase: PP2015_1529.
(3) N-Acetylmuramate <=> N-Acetylmuramic acid alpha-1-phosphate. N-Acetylmuramate + ATP <=> N-Acetylmuramic acid alpha-1-phosphate + ADP (R11024, EC 2.7.1.221). Catalysed by N-acetylmuramate 1-kinase: PP2015_987.
(4) N-Acetylmuramic acid alpha-1-phosphate <=> UDP-N-acetylmuramate. N-Acetylmuramic acid alpha-1-phosphate + UTP <=> UDP-N-acetylmuramate + Diphosphate (R11025, EC 2.7.7.99). Catalysed by N-acetyl-alpha-D-muramate 1-phosphate uridylyltransferase: PP2015_988.

[Serine biosynthesis, glycerate-3P => serine (module M00020, complete in this genome)]
(1) 3-Phospho-D-glycerate <=> 3-Phosphonooxypyruvate. 3-Phospho-D-glycerate + NAD+ <=> 3-Phosphonooxypyruvate + NADH + H+ (R01513, EC 1.1.1.95). Catalysed by D-3-phosphoglycerate dehydrogenase / 2-oxoglutarate reductase: PP2015_2750.
(2) 3-Phosphonooxypyruvate <=> O-Phospho-L-serine. O-Phospho-L-serine + 2-Oxoglutarate <=> 3-Phosphonooxypyruvate + L-Glutamate (R04173, EC 2.6.1.52). Catalysed by phosphoserine aminotransferase: PP2015_1532.
(3) O-Phospho-L-serine <=> L-Serine. O-Phospho-L-serine + H2O <=> L-Serine + Orthophosphate (R00582, EC 3.1.3.3). Catalysed by phosphoserine phosphatase: PP2015_2483.

[Proline biosynthesis, glutamate => proline (module M00015, complete in this genome)]
(1) L-Glutamate <=> L-Glutamyl 5-phosphate. ATP + L-Glutamate <=> ADP + L-Glutamyl 5-phosphate (R00239, EC 2.7.2.11). Catalysed by glutamate 5-kinase: PP2015_3629, PP2015_746.
(2) L-Glutamyl 5-phosphate <=> L-Glutamate 5-semialdehyde. L-Glutamate 5-semialdehyde + Orthophosphate + NADP+ <=> L-Glutamyl 5-phosphate + NADPH + H+ (R03313, EC 1.2.1.41). Catalysed by glutamate-5-semialdehyde dehydrogenase: PP2015_3628.
(3) L-Glutamate 5-semialdehyde <=> (S)-1-Pyrroline-5-carboxylate. L-Glutamate 5-semialdehyde <=> (S)-1-Pyrroline-5-carboxylate + H2O (R03314). Non-enzymatic.
(4) (S)-1-Pyrroline-5-carboxylate <=> L-Proline. L-Proline + NADP+ <=> (S)-1-Pyrroline-5-carboxylate + NADPH + H+ (R01251, EC 1.5.1.2). Catalysed by pyrroline-5-carboxylate reductase: PP2015_2462.

[Betaine biosynthesis, choline => betaine (module M00555, complete in this genome)]
(1) Choline <=> Betaine aldehyde. Choline + Acceptor <=> Betaine aldehyde + Reduced acceptor (R01025, EC 1.1.99.1). Catalysed by choline dehydrogenase: PP2015_1234.
(2) Betaine aldehyde <=> Betaine. Betaine aldehyde + NAD+ + H2O <=> Betaine + NADH + 2 H+ (R02565, EC 1.2.1.8). Catalysed by betaine-aldehyde dehydrogenase: PP2015_1235. Alternatively: Betaine aldehyde + NADP+ + H2O <=> Betaine + NADPH + 2 H+ (R02566, EC 1.2.1.8). Catalysed by betaine-aldehyde dehydrogenase: PP2015_1235.

[Phosphatidylethanolamine (PE) biosynthesis, PA => PS => PE (module M00093, complete in this genome)]
(1) Phosphatidate <=> CDP-diacylglycerol. CTP + Phosphatidate <=> Diphosphate + CDP-diacylglycerol (R01799, EC 2.7.7.41). Catalysed by phosphatidate cytidylyltransferase: PP2015_2315.
(2) CDP-diacylglycerol <=> Phosphatidylserine. CDP-diacylglycerol + L-Serine <=> CMP + Phosphatidylserine (R01800, EC 2.7.8.8). Catalysed by CDP-diacylglycerol---serine O-phosphatidyltransferase: PP2015_1497.
(3) Phosphatidylserine <=> Phosphatidylethanolamine. Phosphatidylserine <=> Phosphatidylethanolamine + CO2 (R02055, EC 4.1.1.65). Catalysed by phosphatidylserine decarboxylase: PP2015_250.

[Arginine biosynthesis, ornithine => arginine (module M00844, complete in this genome)]
(1) Carbamoyl phosphate + L-Ornithine <=> L-Citrulline. Carbamoyl phosphate + L-Ornithine <=> Orthophosphate + L-Citrulline (R01398, EC 2.1.3.3). Catalysed by ornithine carbamoyltransferase: PP2015_2940.
(2) L-Citrulline + L-Aspartate <=> N-(L-Arginino)succinate. ATP + L-Citrulline + L-Aspartate <=> AMP + Diphosphate + N-(L-Arginino)succinate (R01954, EC 6.3.4.5). Catalysed by argininosuccinate synthase: PP2015_2939.
(3) N-(L-Arginino)succinate <=> L-Arginine + Fumarate. N-(L-Arginino)succinate <=> Fumarate + L-Arginine (R01086, EC 4.3.2.1). Catalysed by argininosuccinate lyase: PP2015_2938.

[Cysteine biosynthesis, serine => cysteine (module M00021, complete in this genome)]
(1) L-Serine <=> O-Acetyl-L-serine. L-Serine + Acetyl-CoA <=> O-Acetyl-L-serine + CoA (R00586, EC 2.3.1.30). Catalysed by serine O-acetyltransferase: PP2015_2497.
(2) O-Acetyl-L-serine + Hydrogen sulfide <=> L-Cysteine. O-Acetyl-L-serine + Hydrogen sulfide <=> L-Cysteine + Acetate (R00897, EC 2.5.1.47). Catalysed by cysteine synthase: PP2015_2350, PP2015_3652.

[Glutathione biosynthesis, glutamate => glutathione (module M00118, complete in this genome)]
(1) L-Glutamate <=> gamma-L-Glutamyl-L-cysteine. ATP + L-Glutamate + L-Cysteine <=> ADP + Orthophosphate + gamma-L-Glutamyl-L-cysteine (R00894, EC 6.3.2.2). Catalysed by glutamate---cysteine ligase: PP2015_2519.
(2) gamma-L-Glutamyl-L-cysteine <=> Glutathione. ATP + gamma-L-Glutamyl-L-cysteine + Glycine <=> ADP + Orthophosphate + Glutathione (R00497, EC 6.3.2.3). Catalysed by glutathione synthase: PP2015_2455, PP2015_343.

[Phosphate acetyltransferase-acetate kinase pathway, acetyl-CoA => acetate (module M00579, complete in this genome)]
(1) Acetyl-CoA <=> Acetyl phosphate. Acetyl-CoA + Orthophosphate <=> CoA + Acetyl phosphate (R00230, EC 2.3.1.8). Catalysed by phosphate acetyltransferase: PP2015_1397.
(2) Acetyl phosphate <=> Acetate. ATP + Acetate <=> ADP + Acetyl phosphate (R00315, EC 2.7.2.1). Catalysed by acetate kinase: PP2015_1398.

[Glycogen degradation, glycogen => glucose-6P (module M00855, complete in this genome)]
(1) Starch <=> D-Glucose 1-phosphate. Starch + Orthophosphate <=> Amylose + D-Glucose 1-phosphate (R02111, EC 2.4.1.1). Catalysed by glycogen phosphorylase: PP2015_4166; 4-alpha-glucanotransferase: PP2015_4163; pullulanase: PP2015_3632.
(2) D-Glucose 1-phosphate <=> D-Glucose 6-phosphate (R08639, EC 5.4.2.2). Catalysed by phosphoglucomutase: PP2015_1735.

[Proline degradation, proline => glutamate (module M00970, complete in this genome)]
(1) L-Proline <=> (S)-1-Pyrroline-5-carboxylate. L-Proline + Quinone <=> (S)-1-Pyrroline-5-carboxylate + Hydroquinone (R01253, EC 1.5.5.2). Catalysed by RHH-type transcriptional regulator, proline utilization regulon repressor / proline dehydrogenase / delta 1-pyrroline-5-carboxylate dehydrogenase: PP2015_738.
(2) (S)-1-Pyrroline-5-carboxylate <=> L-Glutamate 5-semialdehyde. L-Glutamate 5-semialdehyde <=> (S)-1-Pyrroline-5-carboxylate + H2O (R03314). Non-enzymatic.
(3) L-Glutamate 5-semialdehyde <=> L-Glutamate. L-Glutamate 5-semialdehyde + NADP+ + H2O <=> L-Glutamate + NADPH + H+ (R13148, EC 1.2.1.88). Catalysed by RHH-type transcriptional regulator, proline utilization regulon repressor / proline dehydrogenase / delta 1-pyrroline-5-carboxylate dehydrogenase: PP2015_738.

[Reductive pentose phosphate cycle (Calvin cycle) (module M00165, partly present)]
(1) CO2 + D-Ribulose 1,5-bisphosphate <=> 3-Phospho-D-glycerate. Reaction R00024. No gene is listed for this step.
(2) 3-Phospho-D-glycerate <=> 3-Phospho-D-glyceroyl phosphate. Reaction R01512 (PP2015_539), as in step 7 of module M00001.
(3) 3-Phospho-D-glyceroyl phosphate <=> D-Glyceraldehyde 3-phosphate. Reaction R01061 (PP2015_1277, PP2015_1879), as in step 6 of module M00001.
(4) D-Glyceraldehyde 3-phosphate <=> Glycerone phosphate. Reaction R01015 (PP2015_1347), as in step 5 of module M00001.
(5) D-Glyceraldehyde 3-phosphate + Glycerone phosphate <=> D-Fructose 1,6-bisphosphate. Reaction R01068 (PP2015_540), as in step 4 of module M00001.
(6) D-Fructose 1,6-bisphosphate <=> D-Fructose 6-phosphate. Reaction R00762 (PP2015_2947), as in step 8 of module M00003.
(7) D-Fructose 6-phosphate + D-Glyceraldehyde 3-phosphate <=> D-Erythrose 4-phosphate + D-Xylulose 5-phosphate. Reaction R01067 (PP2015_2697, PP2015_916, PP2015_917), as in step 8 of module M00004.
(8) D-Erythrose 4-phosphate + Glycerone phosphate <=> Sedoheptulose 1,7-bisphosphate. Sedoheptulose 1,7-bisphosphate <=> Glycerone phosphate + D-Erythrose 4-phosphate (R01829, EC 4.1.2.13). Catalysed by fructose-bisphosphate aldolase, class II: PP2015_540.
(9) From the product of step 7: D-Erythrose 4-phosphate + D-Fructose 6-phosphate <=> Sedoheptulose 7-phosphate + D-Glyceraldehyde 3-phosphate. Reaction R08575 (PP2015_2709), as in step 7 of module M00004.
(10) From the product of step 8: Sedoheptulose 1,7-bisphosphate <=> Sedoheptulose 7-phosphate. Reaction R01845. No gene is listed for this step.
(11) Sedoheptulose 7-phosphate + D-Glyceraldehyde 3-phosphate <=> D-Ribose 5-phosphate + D-Xylulose 5-phosphate. Reaction R01641 (PP2015_2697, PP2015_916, PP2015_917), as in step 6 of module M00004.
(12) D-Ribose 5-phosphate <=> D-Ribulose 5-phosphate. Reaction R01056 (PP2015_2749), as in step 5 of module M00004.
(13) From the product of step 11: D-Xylulose 5-phosphate <=> D-Ribulose 5-phosphate. Reaction R01529 (PP2015_2992), as in step 4 of module M00004.
(14) D-Ribulose 5-phosphate <=> D-Ribulose 1,5-bisphosphate. ATP + D-Ribulose 5-phosphate <=> ADP + D-Ribulose 1,5-bisphosphate (R01523, EC 2.7.1.19). Catalysed by phosphoribulokinase: PP2015_389.

[Methionine salvage pathway (module M00034, partly present)]
(1) L-Methionine <=> S-Adenosyl-L-methionine. Orthophosphate + Diphosphate + S-Adenosyl-L-methionine <=> ATP + L-Methionine + H2O (R00177, EC 2.5.1.6). Catalysed by S-adenosylmethionine synthetase: PP2015_2698, PP2015_48.
(2) S-Adenosyl-L-methionine <=> S-Adenosylmethioninamine. Reaction R00178 (PP2015_2981, PP2015_630), as in step 3 of module M00133.
(3) S-Adenosylmethioninamine <=> 5'-Methylthioadenosine. Reaction R01920 (PP2015_3144, PP2015_3202, PP2015_629), as in step 4 of module M00133.
(4) 5'-Methylthioadenosine <=> 5-Methylthio-D-ribose. 5'-Methylthioadenosine + H2O <=> Adenine + 5-Methylthio-D-ribose (R01401, EC 3.2.2.9). Catalysed by adenosylhomocysteine nucleosidase: PP2015_2761.
(5) 5-Methylthio-D-ribose <=> S-Methyl-5-thio-D-ribose 1-phosphate. ATP + 5-Methylthio-D-ribose <=> ADP + S-Methyl-5-thio-D-ribose 1-phosphate (R04143, EC 2.7.1.100). Catalysed by 5-methylthioribose kinase: PP2015_160.
* Alternative to steps 4-5: 5'-Methylthioadenosine <=> S-Methyl-5-thio-D-ribose 1-phosphate. 5'-Methylthioadenosine + Orthophosphate <=> Adenine + S-Methyl-5-thio-D-ribose 1-phosphate (R01402, EC 2.4.2.28). Catalysed by purine-nucleoside/S-methyl-5'-thioadenosine phosphorylase / adenosine deaminase: PP2015_869.
(6) S-Methyl-5-thio-D-ribose 1-phosphate <=> S-Methyl-5-thio-D-ribulose 1-phosphate (R04420, EC 5.3.1.23). Catalysed by methylthioribose-1-phosphate isomerase: PP2015_161.
(7) S-Methyl-5-thio-D-ribulose 1-phosphate <=> 2,3-Diketo-5-methylthiopentyl-1-phosphate. S-Methyl-5-thio-D-ribulose 1-phosphate <=> 2,3-Diketo-5-methylthiopentyl-1-phosphate + H2O (R07392, EC 4.2.1.109). Catalysed by methylthioribulose-1-phosphate dehydratase: PP2015_166.
(8) 2,3-Diketo-5-methylthiopentyl-1-phosphate <=> 2-Hydroxy-3-keto-5-methylthiopentenyl-1-phosphate. Reaction R07393. No gene is listed for this step.
(9) 2-Hydroxy-3-keto-5-methylthiopentenyl-1-phosphate <=> 1,2-Dihydroxy-5-(methylthio)pent-1-en-3-one. Reaction R07394. No gene is listed for this step.
* Alternative to steps 8-9: 2,3-Diketo-5-methylthiopentyl-1-phosphate <=> 1,2-Dihydroxy-5-(methylthio)pent-1-en-3-one. 2,3-Diketo-5-methylthiopentyl-1-phosphate + H2O <=> 1,2-Dihydroxy-5-(methylthio)pent-1-en-3-one + Orthophosphate (R07395, EC 3.1.3.77). Catalysed by enolase-phosphatase E1: PP2015_165.
(10) 1,2-Dihydroxy-5-(methylthio)pent-1-en-3-one <=> 4-Methylthio-2-oxobutanoic acid. 1,2-Dihydroxy-5-(methylthio)pent-1-en-3-one + Oxygen <=> 4-Methylthio-2-oxobutanoic acid + Formate (R07364, EC 1.13.11.54). Catalysed by 1,2-dihydroxy-3-keto-5-methylthiopentene dioxygenase: PP2015_164.
(11) 4-Methylthio-2-oxobutanoic acid => L-Methionine. Reaction R07396 or R12507. No gene is listed for this step.

[KDO2-lipid A biosynthesis, Raetz pathway, LpxL-LpxM type (module M00060, partly present)]
(1) UDP-N-acetyl-alpha-D-glucosamine <=> UDP-3-O-(3-hydroxytetradecanoyl)-N-acetylglucosamine. (3R)-3-Hydroxytetradecanoyl-[acyl-carrier protein] + UDP-N-acetyl-alpha-D-glucosamine <=> Acyl-carrier protein + UDP-3-O-(3-hydroxytetradecanoyl)-N-acetylglucosamine (R04567, EC 2.3.1.129). Catalysed by UDP-N-acetylglucosamine acyltransferase: PP2015_2308.
(2) UDP-3-O-(3-hydroxytetradecanoyl)-N-acetylglucosamine <=> UDP-3-O-(3-hydroxytetradecanoyl)-D-glucosamine. UDP-3-O-(3-hydroxytetradecanoyl)-N-acetylglucosamine + H2O <=> UDP-3-O-(3-hydroxytetradecanoyl)-D-glucosamine + Acetate (R04587, EC 3.5.1.108). Catalysed by UDP-3-O-[3-hydroxymyristoyl] N-acetylglucosamine deacetylase: PP2015_366.
(3) UDP-3-O-(3-hydroxytetradecanoyl)-D-glucosamine <=> UDP-2,3-bis(3-hydroxytetradecanoyl)glucosamine. UDP-3-O-(3-hydroxytetradecanoyl)-D-glucosamine + (3R)-3-Hydroxytetradecanoyl-[acyl-carrier protein] <=> UDP-2,3-bis(3-hydroxytetradecanoyl)glucosamine + Acyl-carrier protein (R04550, EC 2.3.1.191). Catalysed by UDP-3-O-[3-hydroxymyristoyl] glucosamine N-acyltransferase: PP2015_2310.
(4) UDP-2,3-bis(3-hydroxytetradecanoyl)glucosamine <=> Lipid X. UDP-2,3-bis(3-hydroxytetradecanoyl)glucosamine + H2O <=> UMP + Lipid X (R04549, EC 3.6.1.54). Catalysed by UDP-2,3-diacylglucosamine hydrolase: PP2015_2072.
(5) UDP-2,3-bis(3-hydroxytetradecanoyl)glucosamine + Lipid X <=> Lipid A disaccharide. UDP-2,3-bis(3-hydroxytetradecanoyl)glucosamine + Lipid X <=> UDP + Lipid A disaccharide (R04606, EC 2.4.1.182). Catalysed by lipid-A-disaccharide synthase: PP2015_2307.
(6) Lipid A disaccharide <=> 2,3,2'3'-Tetrakis(3-hydroxytetradecanoyl)-D-glucosaminyl-1,6-beta-D-glucosamine 1,4'-bisphosphate. ATP + Lipid A disaccharide <=> ADP + 2,3,2'3'-Tetrakis(3-hydroxytetradecanoyl)-D-glucosaminyl-1,6-beta-D-glucosamine 1,4'-bisphosphate (R04657, EC 2.7.1.130). Catalysed by tetraacyldisaccharide 4'-kinase: PP2015_1770.
(7) 2,3,2'3'-Tetrakis(3-hydroxytetradecanoyl)-D-glucosaminyl-1,6-beta-D-glucosamine 1,4'-bisphosphate <=> 3-Deoxy-D-manno-octulosonyl-lipid IV(A). 2,3,2'3'-Tetrakis(3-hydroxytetradecanoyl)-D-glucosaminyl-1,6-beta-D-glucosamine 1,4'-bisphosphate + CMP-3-deoxy-D-manno-octulosonate <=> 3-Deoxy-D-manno-octulosonyl-lipid IV(A) + CMP (R04658, EC 2.4.99.12). Catalysed by 3-deoxy-D-manno-octulosonic-acid transferase: PP2015_709.
(8) 3-Deoxy-D-manno-octulosonyl-lipid IV(A) <=> KDO2-lipid IVA. 3-Deoxy-D-manno-octulosonyl-lipid IV(A) + CMP-3-deoxy-D-manno-octulosonate <=> KDO2-lipid IVA + CMP (R05074, EC 2.4.99.13). Catalysed by 3-deoxy-D-manno-octulosonic-acid transferase: PP2015_709.
(9) KDO2-lipid IVA <=> Lauroyl-KDO2-lipid IV(A). Dodecanoyl-[acyl-carrier protein] + KDO2-lipid IVA <=> Lauroyl-KDO2-lipid IV(A) + Acyl-carrier protein (R05146, EC 2.3.1.241). Catalysed by Kdo2-lipid IVA lauroyltransferase/acyltransferase: PP2015_2449.
(10) Lauroyl-KDO2-lipid IV(A) <=> KDO2-lipid A. Reaction R05075. No gene is listed for this step.

[Reductive citrate cycle (Arnon-Buchanan cycle) (module M00173, partly present)]
(1) Acetyl-CoA <=> Pyruvate. Reaction R01196 or R10866. No gene is listed for this step.
(2) Pyruvate <=> Phosphoenolpyruvate. ATP + Pyruvate + H2O <=> AMP + Phosphoenolpyruvate + Orthophosphate (R00199, EC 2.7.9.2). Catalysed by pyruvate, water dikinase: PP2015_4226.
(3) Phosphoenolpyruvate <=> Oxaloacetate. Orthophosphate + Oxaloacetate <=> H2O + Phosphoenolpyruvate + CO2 (R00345, EC 4.1.1.31). Catalysed by phosphoenolpyruvate carboxylase: PP2015_4118.
(4) Oxaloacetate <=> (S)-Malate. Reaction R00342 (PP2015_2765), as in step 10 of module M00009.
(5) (S)-Malate <=> Fumarate. Reaction R01082 (PP2015_1255, PP2015_1257), as in step 9 of module M00009.
(6) Fumarate <=> Succinate. Reaction R02164 (PP2015_1760, PP2015_1759, PP2015_1762, PP2015_671, PP2015_1761, PP2015_672), as in step 8 of module M00009.
(7) Succinate <=> Succinyl-CoA. Reaction R00405 (PP2015_1755, PP2015_1756), as in step 7 of module M00009.
(8) Succinyl-CoA <=> 2-Oxoglutarate. Reaction R01197. No gene is listed for this step.
(9) 2-Oxoglutarate <=> Isocitrate. Reaction R00267 (PP2015_1489), as in step 3 of module M00009.
(10) Isocitrate <=> cis-Aconitate. Reaction R01900 (PP2015_1706), as in step 2 of module M00009.
(11) cis-Aconitate <=> Citrate. Reaction R01325 (PP2015_1706), as in step 2 of module M00009.
(12) Citrate <=> (3S)-Citryl-CoA. Reaction R01322. No gene is listed for this step.
(13) (3S)-Citryl-CoA <=> Oxaloacetate + Acetyl-CoA. Reaction R00354. No gene is listed for this step.

[C5 isoprenoid biosynthesis, non-mevalonate pathway (module M00096, partly present)]
(1) D-Glyceraldehyde 3-phosphate + Pyruvate <=> 1-Deoxy-D-xylulose 5-phosphate. Pyruvate + D-Glyceraldehyde 3-phosphate <=> 1-Deoxy-D-xylulose 5-phosphate + CO2 (R05636, EC 2.2.1.7). Catalysed by 1-deoxy-D-xylulose-5-phosphate synthase: PP2015_2677.
(2) 1-Deoxy-D-xylulose 5-phosphate <=> 2-C-Methyl-D-erythritol 4-phosphate. 2-C-Methyl-D-erythritol 4-phosphate + NADP+ <=> 1-Deoxy-D-xylulose 5-phosphate + NADPH + H+ (R05688, EC 1.1.1.267). Catalysed by 1-deoxy-D-xylulose-5-phosphate reductoisomerase: PP2015_2314.
(3) 2-C-Methyl-D-erythritol 4-phosphate <=> 4-(Cytidine 5'-diphospho)-2-C-methyl-D-erythritol. 2-C-Methyl-D-erythritol 4-phosphate + CTP <=> 4-(Cytidine 5'-diphospho)-2-C-methyl-D-erythritol + Diphosphate (R05633, EC 2.7.7.60). Catalysed by 2-C-methyl-D-erythritol 4-phosphate cytidylyltransferase: PP2015_2881.
(4) 4-(Cytidine 5'-diphospho)-2-C-methyl-D-erythritol <=> 2-Phospho-4-(cytidine 5'-diphospho)-2-C-methyl-D-erythritol. 4-(Cytidine 5'-diphospho)-2-C-methyl-D-erythritol + ATP <=> 2-Phospho-4-(cytidine 5'-diphospho)-2-C-methyl-D-erythritol + ADP (R05634, EC 2.7.1.148). Catalysed by 4-diphosphocytidyl-2-C-methyl-D-erythritol kinase: PP2015_2638.
(5) 2-Phospho-4-(cytidine 5'-diphospho)-2-C-methyl-D-erythritol <=> 2-C-Methyl-D-erythritol 2,4-cyclodiphosphate. 2-Phospho-4-(cytidine 5'-diphospho)-2-C-methyl-D-erythritol <=> 2-C-Methyl-D-erythritol 2,4-cyclodiphosphate + CMP (R05637, EC 4.6.1.12). Catalysed by 2-C-methyl-D-erythritol 2,4-cyclodiphosphate synthase: PP2015_2880.
(6) 2-C-Methyl-D-erythritol 2,4-cyclodiphosphate <=> 1-Hydroxy-2-methyl-2-butenyl 4-diphosphate. 2-C-Methyl-D-erythritol 2,4-cyclodiphosphate + 2 Reduced ferredoxin <=> 1-Hydroxy-2-methyl-2-butenyl 4-diphosphate + H2O + 2 Oxidized ferredoxin (R08689, EC 1.17.7.1). Catalysed by (E)-4-hydroxy-3-methylbut-2-enyl-diphosphate synthase: PP2015_508. Alternatively: 1-Hydroxy-2-methyl-2-butenyl 4-diphosphate + H2O + Oxidized flavodoxin <=> 2-C-Methyl-D-erythritol 2,4-cyclodiphosphate + Reduced flavodoxin (R10859, EC 1.17.7.3). Catalysed by (E)-4-hydroxy-3-methylbut-2-enyl-diphosphate synthase: PP2015_508.
(7) 1-Hydroxy-2-methyl-2-butenyl 4-diphosphate <=> Isopentenyl diphosphate. 1-Hydroxy-2-methyl-2-butenyl 4-diphosphate + 2 Reduced ferredoxin + 2 H+ <=> Isopentenyl diphosphate + 2 Oxidized ferredoxin + H2O (R05884, EC 1.17.7.4). Catalysed by 4-hydroxy-3-methylbut-2-en-1-yl diphosphate reductase: PP2015_856.
(8) Isopentenyl diphosphate <=> Dimethylallyl diphosphate. Reaction R01123. No gene is listed for this step.

[Pimeloyl-ACP biosynthesis, BioC-BioH pathway, malonyl-ACP => pimeloyl-ACP (module M00572, partly present)]
(1) Malonyl-[acyl-carrier protein] <=> Malonyl-[acp] methyl ester. S-Adenosyl-L-methionine + Malonyl-[acyl-carrier protein] <=> S-Adenosyl-L-homocysteine + Malonyl-[acp] methyl ester (R09543, EC 2.1.1.197). Catalysed by malonyl-CoA O-methyltransferase: PP2015_1565.
(2) Malonyl-[acp] methyl ester <=> 3-Ketoglutaryl-[acp] methyl ester. Malonyl-[acp] methyl ester + Malonyl-[acyl-carrier protein] <=> 3-Ketoglutaryl-[acp] methyl ester + CO2 + Acyl-carrier protein (R10115, EC 2.3.1.179, 2.3.1.41). Catalysed by 3-oxoacyl-[acyl-carrier-protein] synthase I: PP2015_1281; 3-oxoacyl-[acyl-carrier-protein] synthase II: PP2015_1971, PP2015_3342.
(3) 3-Ketoglutaryl-[acp] methyl ester <=> 3-Hydroxyglutaryl-[acp] methyl ester. 3-Ketoglutaryl-[acp] methyl ester + NADPH + H+ <=> 3-Hydroxyglutaryl-[acp] methyl ester + NADP+ (R10116, EC 1.1.1.100). Catalysed by 3-oxoacyl-[acyl-carrier protein] reductase: PP2015_1683, PP2015_1973, PP2015_3345, PP2015_918.
(4) 3-Hydroxyglutaryl-[acp] methyl ester <=> Enoylglutaryl-[acp] methyl ester. 3-Hydroxyglutaryl-[acp] methyl ester <=> Enoylglutaryl-[acp] methyl ester + H2O (R10117, EC 4.2.1.59). Catalysed by 3-hydroxyacyl-[acyl-carrier-protein] dehydratase: PP2015_2309, PP2015_914, PP2015_921.
(5) Enoylglutaryl-[acp] methyl ester <=> Glutaryl-[acp] methyl ester. Reaction R10118. No gene is listed for this step.
(6) Glutaryl-[acp] methyl ester <=> 3-Ketopimeloyl-[acp] methyl ester. Glutaryl-[acp] methyl ester + Malonyl-[acyl-carrier protein] <=> 3-Ketopimeloyl-[acp] methyl ester + CO2 + Acyl-carrier protein (R10119, EC 2.3.1.179, 2.3.1.41). Catalysed by 3-oxoacyl-[acyl-carrier-protein] synthase I: PP2015_1281; 3-oxoacyl-[acyl-carrier-protein] synthase II: PP2015_1971, PP2015_3342.
(7) 3-Ketopimeloyl-[acp] methyl ester <=> 3-Hydroxypimeloyl-[acp] methyl ester. 3-Ketopimeloyl-[acp] methyl ester + NADPH + H+ <=> 3-Hydroxypimeloyl-[acp] methyl ester + NADP+ (R10120, EC 1.1.1.100). Catalysed by 3-oxoacyl-[acyl-carrier protein] reductase: PP2015_1683, PP2015_1973, PP2015_3345, PP2015_918.
(8) 3-Hydroxypimeloyl-[acp] methyl ester <=> Enoylpimeloyl-[acp] methyl ester. 3-Hydroxypimeloyl-[acp] methyl ester <=> Enoylpimeloyl-[acp] methyl ester + H2O (R10121, EC 4.2.1.59). Catalysed by 3-hydroxyacyl-[acyl-carrier-protein] dehydratase: PP2015_2309, PP2015_914, PP2015_921.
(9) Enoylpimeloyl-[acp] methyl ester <=> Pimeloyl-[acyl-carrier protein] methyl ester. Reaction R10122. No gene is listed for this step.
(10) Pimeloyl-[acyl-carrier protein] methyl ester <=> Pimeloyl-[acyl-carrier protein]. Pimeloyl-[acyl-carrier protein] methyl ester + H2O <=> Pimeloyl-[acyl-carrier protein] + Methanol (R09725, EC 3.1.1.85). Catalysed by pimeloyl-[acyl-carrier protein] methyl ester esterase: PP2015_3031.

[Thiamine biosynthesis, prokaryotes, AIR (+ DXP/glycine) => TMP/TPP (module M00895, partly present)]
(1) Sulfur-carrier protein <=> Adenylyl-[sulfur-carrier protein]. Reaction R07459. No gene is listed for this step.
(2) Adenylyl-[sulfur-carrier protein] <=> Thiocarboxy-[sulfur-carrier protein]. [Enzyme]-S-sulfanylcysteine + Adenylyl-[sulfur-carrier protein] + Reduced acceptor <=> AMP + Thiocarboxy-[sulfur-carrier protein] + [Enzyme]-cysteine + Acceptor (R07461, EC 2.8.1.4). Catalysed by tRNA uracil 4-sulfurtransferase: PP2015_2929.
(3) New starting compound: Glycine <=> Iminoglycine. Glycine + Oxygen <=> Iminoglycine + Hydrogen peroxide (R07463, EC 1.4.3.19). Catalysed by glycine oxidase: PP2015_2976.
(4) 1-Deoxy-D-xylulose 5-phosphate + Iminoglycine + Thiocarboxy-[sulfur-carrier protein] <=> 2-[(2R,5Z)-2-Carboxy-4-methylthiazol-5(2H)-ylidene]ethyl phosphate. 1-Deoxy-D-xylulose 5-phosphate + Iminoglycine + Thiocarboxy-[sulfur-carrier protein] <=> 2-[(2R,5Z)-2-Carboxy-4-methylthiazol-5(2H)-ylidene]ethyl phosphate + Sulfur-carrier protein + 2 H2O (R10247, EC 2.8.1.10). Catalysed by thiazole synthase: PP2015_2974.
(5) 2-[(2R,5Z)-2-Carboxy-4-methylthiazol-5(2H)-ylidene]ethyl phosphate <=> 2-(2-Carboxy-4-methylthiazol-5-yl)ethyl phosphate. Reaction R09977. No gene is listed for this step.
(6) New starting compound: Aminoimidazole ribotide <=> 4-Amino-2-methyl-5-(phosphooxymethyl)pyrimidine. Aminoimidazole ribotide + S-Adenosyl-L-methionine <=> 4-Amino-2-methyl-5-(phosphooxymethyl)pyrimidine + 5'-Deoxyadenosine + L-Methionine + Formate + CO (R03472, EC 4.1.99.17). Catalysed by phosphomethylpyrimidine synthase: PP2015_2977.
(7) 4-Amino-2-methyl-5-(phosphooxymethyl)pyrimidine <=> 4-Amino-5-hydroxymethyl-2-methylpyrimidine diphosphate. ATP + 4-Amino-2-methyl-5-(phosphooxymethyl)pyrimidine <=> ADP + 4-Amino-5-hydroxymethyl-2-methylpyrimidine diphosphate (R04509, EC 2.7.4.7). Catalysed by hydroxymethylpyrimidine kinase / phosphomethylpyrimidine kinase / thiamine-phosphate diphosphorylase: PP2015_2973.
(8) 4-Amino-5-hydroxymethyl-2-methylpyrimidine diphosphate + 2-(2-Carboxy-4-methylthiazol-5-yl)ethyl phosphate <=> Thiamin monophosphate. 4-Amino-5-hydroxymethyl-2-methylpyrimidine diphosphate + 2-(2-Carboxy-4-methylthiazol-5-yl)ethyl phosphate <=> Thiamin monophosphate + Diphosphate + CO2 (R10712, EC 2.5.1.3). Catalysed by hydroxymethylpyrimidine kinase / phosphomethylpyrimidine kinase / thiamine-phosphate diphosphorylase: PP2015_2973.
(9) Thiamin monophosphate <=> Thiamin diphosphate. ATP + Thiamin monophosphate <=> ADP + Thiamin diphosphate (R00617, EC 2.7.4.16). Catalysed by thiamine-monophosphate kinase: PP2015_2680.

[PreQ1 biosynthesis, GTP => 7-Aminomethyl-7-deazaguanine (module M00988, partly present)]
(1) GTP <=> Formamidopyrimidine nucleoside triphosphate. Reaction R00428 (PP2015_39, PP2015_1170, PP2015_2759), as in step 1 of module M00126.
(2) Formamidopyrimidine nucleoside triphosphate <=> 2,5-Diaminopyrimidine nucleoside triphosphate. Reaction R05046 (PP2015_39, PP2015_1170, PP2015_2759), as in step 2 of module M00126.
(3) 2,5-Diaminopyrimidine nucleoside triphosphate <=> 2,5-Diamino-6-(5'-triphosphoryl-3',4'-trihydroxy-2'-oxopentyl)-amino-4-oxopyrimidine. Reaction R05048 (PP2015_39, PP2015_1170, PP2015_2759), as in step 3 of module M00126.
(4) 2,5-Diamino-6-(5'-triphosphoryl-3',4'-trihydroxy-2'-oxopentyl)-amino-4-oxopyrimidine <=> 7,8-Dihydroneopterin 3'-triphosphate. Reaction R04639 (PP2015_39, PP2015_1170, PP2015_2759), as in step 4 of module M00126.
(5) 7,8-Dihydroneopterin 3'-triphosphate <=> 6-Carboxy-5,6,7,8-tetrahydropterin. Reaction R09959. No gene is listed for this step.
